One subsystem of AGORA2 Enterococcus faecalis B3119, a genome-scale metabolic model of Enterococcus faecalis B3119, version 2.01: 11 reactions and 16 genes.

1. S-adenosylhomocysteine nucleosidase reversible, EC 3.2.2.9
   S-Adenosyl-L-homocysteine + H2O <=> Adenine + S-Ribosyl-L-homocysteine  (cytosol)
   Genes: SOW_RS15860 and SOW_RS15860

2. S-ribosylhomocysteine cleavage enzyme, EC 4.4.1.21
   S-Ribosyl-L-homocysteine => 4,5-dihydroxy-2,3-pentanedione + L-homocysteine  (cytosol)
   Genes: SOW_RS09065

3. Cystathionine Beta-Synthase, EC 4.2.1.22
   L-homocysteine + L-serine => L-cystathionine + H2O  (cytosol)
   Genes: 1157395.3.1606_5.peg or 1157395.3.285_8.peg

4. Cystathionine G-Lyase, EC 4.4.1.1
   L-cystathionine + H2O => 2-Oxobutanoate + L-cysteine + Ammonium  (cytosol)
   Genes: SOW_RS19560

5. Cysteine Desulfhydrase, EC 4.4.1.1
   L-cysteine + H2O => Hydrogen sulfide + Ammonium + Pyruvate  (cytosol)
   Genes: SOW_RS19560 or (SOW_RS16835 or SOW_RS18960)

6. cysteine synthase, EC 2.5.1.47
   O-Acetyl-L-serine + Hydrogen sulfide => Acetate + L-cysteine + H+  (cytosol)
   Genes: 1157395.3.1606_5.peg or 1157395.3.285_8.peg

7. cysteine synthase (Thiosulfate), EC 2.5.1.47
   O-Acetyl-L-serine + Reduced thioredoxin + thiosulfate(2-) <=> Acetate + L-cysteine + H+ + Sulfite + Oxidized thioredoxin  (cytosol)
   Genes: SOW_RS11015

8. L-methionine-S-oxide reductase, reversible, EC 1.8.4.13, 1.8.4.14
   L-Methionine Sulfoxide + Reduced thioredoxin <=> H2O + L-methionine + Oxidized thioredoxin  (cytosol)
   Genes: SOW_RS11470

9. Methionine Adenosyltransferase, EC 2.5.1.6
   ATP + H2O + L-methionine => S-Adenosyl-L-methionine + phosphate + Diphosphate  (cytosol)
   Genes: SOW_RS07080

10. Serine acetyltransferase (EC 2.3.1.30)
   Acetyl-CoA + L-serine => O-Acetyl-L-serine + CoA  (cytosol)
   Genes: 1157395.3.1174_3.peg or 1157395.3.87_1.peg

11. L-Serine Ammonia-Lyase Ec:4.3.1.17
   L-serine => Ammonium + Pyruvate  (cytosol)
   Genes: (SOW_RS15980 or SOW_RS04660) and (SOW_RS04655 or SOW_RS15975)

Genes: SOW_RS15860, SOW_RS19560, SOW_RS16835, SOW_RS18960, 1157395.3.1606_5.peg, 1157395.3.285_8.peg, SOW_RS11015, SOW_RS07080, SOW_RS11470, SOW_RS09065, 1157395.3.1174_3.peg, 1157395.3.87_1.peg, SOW_RS15980, SOW_RS04660, SOW_RS04655, SOW_RS15975

Subsystem: Methionine and cysteine metabolism